hypotaurine degradation in an organism or community that the file does not name
Subsystem of MAG4 (Sahak212/metabolic_models), a genome-scale metabolic model of an organism or community that the file does not name. It holds 23 reactions and 1 gene.

- H2O + NADP + 2,5-Dioxopentanoate <-> 2 H+ + 2-Oxoglutarate + NADPH in the cytosol. 2,5-dioxopentanoate:NADP+ 5-oxidoreductase (EC 1.2.1.3, 1.1.1.70), encoded by contig_2_268460_271009.
- 2 H+ + NADH + beta-Alanine <-> H2O + NAD + 3-Aminopropanal in the cytosol. 3-aminopropanal:NAD+ oxidoreductase (EC 1.2.1.3, 1.1.1.70), encoded by contig_2_268460_271009.
- H2O + NAD + D-Glyceraldehyde -> 2 H+ + NADH + Glycerate in the cytosol. D-Glyceraldehyde:NAD+ oxidoreductase (EC 1.2.1.3, 1.1.1.70), encoded by contig_2_268460_271009.
- H2O + NADP + 4-Aminobutanal -> 2 H+ + NADPH + GABA in the cytosol. 4-Aminobutyraldehyde:NAD+ oxidoreductase (EC 1.2.1.3, 1.1.1.70), encoded by contig_2_268460_271009.
- H2O + NAD + 4-Aminobutanal -> 2 H+ + NADH + GABA in the cytosol. 4-aminobutanal:NAD+ 1-oxidoreductase (EC 1.2.1.3, 1.1.1.70), encoded by contig_2_268460_271009.
- H2O + NAD + Indoleacetaldehyde <-> 2 H+ + NADH + Indoleacetate in the cytosol. Indole-3-acetaldehyde:NAD+ oxidoreductase (EC 1.2.1.3, 1.1.1.70), encoded by contig_2_268460_271009.
- H2O + NAD + 2-Propyn-1-al <-> 2 H+ + NADH + Propynoate in the cytosol. 2-Propyn-1-al:NAD+ oxidoreductase (EC 1.2.1.3, 1.1.1.70), encoded by contig_2_268460_271009.
- 2 H2O + NAD + Glucurone -> 3 H+ + NADH + D-Glucarate in the cytosol. D-Glucuronolactone:NAD+ oxidoreductase (EC 1.2.1.3, 1.1.1.70), encoded by contig_2_268460_271009.
- H2O + NAD + 4-Trimethylammoniobutanal <-> 2 H+ + NADH + gamma-butyrobetaine in the cytosol. 4-Trimethylammoniobutanal:NAD+ 1-oxidoreductase (EC 1.2.1.3, 1.1.1.70), encoded by contig_2_268460_271009.
- H2O + NAD + Protocatechuatealdehyde <-> 2 H+ + NADH + Homoprotocatechuate in the cytosol. 3,4-Dihydroxyphenylacetaldehyde:NAD+ oxidoreductase (EC 1.2.1.3, 1.1.1.70), encoded by contig_2_268460_271009.
- H2O + NAD + 3-Oxo-2-methylpropanoate <-> 2 H+ + NADH + Methylmalonate in the cytosol. (S)-Methylmalonate semialdehyde:NAD+ oxidoreductase (EC 1.2.1.3, 1.1.1.70), encoded by contig_2_268460_271009.
- H2O + NAD + Imidazole acetaldehyde <-> 2 H+ + NADH + 4-Imidazoleacetate in the cytosol. Imidazole acetaldehyde:NAD+ oxidoreductase (EC 1.2.1.3, 1.1.1.70), encoded by contig_2_268460_271009.
- H2O + NAD + 3alpha,7alpha-Dihydroxy-5beta-cholestan-26-al <-> 2 H+ + NADH + 3alpha,7alpha-Dihydroxy-5beta-cholestanate in the cytosol. 3alpha,7alpha-Dihydroxy-5beta-cholestan-26-al:NAD+ oxidoreductase (EC 1.2.1.3, 1.1.1.70), encoded by contig_2_268460_271009.
- H2O + NAD + 3,4-Dihydroxymandelaldehyde <-> 2 H+ + NADH + Dihydroxymandelic acid in the cytosol. 3,4-Dihydroxymandelaldehyde:NAD+ oxidoreductase (EC 1.2.1.3, 1.1.1.70), encoded by contig_2_268460_271009.
- H2O + NAD + 3-Methoxy-4-hydroxyphenylglycolaldehyde <-> 2 H+ + NADH + Vanillylmandelic acid in the cytosol. 3-Methoxy-4-hydroxyphenylglycolaldehyde:NAD+ oxidoreductase (EC 1.2.1.3, 1.1.1.70), encoded by contig_2_268460_271009.
- H2O + NAD + 5-Hydroxyindoleacetaldehyde <-> 2 H+ + NADH + 5-Hydroxyindoleacetate in the cytosol. 5-Hydroxyindoleacetaldehyde:NAD+ oxidoreductase (EC 1.2.1.3, 1.1.1.70), encoded by contig_2_268460_271009.
- H2O + NAD + N4-Acetylaminobutanal <-> 2 H+ + NADH + 4-Acetamidobutanoate in the cytosol. N4-Acetylaminobutanal:NAD+ oxidoreductase (EC 1.2.1.3, 1.1.1.70), encoded by contig_2_268460_271009.
- H2O + NAD + 2-Chloroethanal <-> 2 H+ + NADH + Chloroacetic acid in the cytosol. Chloroacetaldehyde:NAD+ oxidoreductase (EC 1.2.1.3, 1.1.1.70), encoded by contig_2_268460_271009.
- H2O + NAD + Perillaldehyde <-> 2 H+ + NADH + Perillic acid in the cytosol. Aldehyde:NAD+ oxidoreductase (EC 1.2.1.3, 1.1.1.70), encoded by contig_2_268460_271009.
- H2O + NAD + octanal <-> 2 H+ + NADH + octanoate in the cytosol. 1-octanal dehydrogenase (NAD+) (EC 1.2.1.3, 1.1.1.70), encoded by contig_2_268460_271009.
- H2O + NAD + 1-Octanal <-> 2 H+ + NADH + octanoate in the cytosol. fatty aldehyde dehydrogenase (EC 1.2.1.3, 1.1.1.70), encoded by contig_2_268460_271009.
- H2O + NAD + 3-Butyn-1-al <-> 2 H+ + NADH + 3-Butynoate in the cytosol. 3-Butyn-1-al:NAD+ oxidoreductase (EC 1.2.1.3, 1.1.1.70), encoded by contig_2_268460_271009.
- H2O + NAD + 2-Oxopropanal -> 2 H+ + Pyruvate + NADH in the cytosol. ALDEHYDE DEHYDROGENASE (EC 1.2.1.3, 1.1.1.70), encoded by contig_2_268460_271009.